# Cardiolipin Biosynthesis CL(16:0/20:2(11Z,14Z)/18:4(6Z,9Z,12Z,15Z)/14:0) (SMP0207072)

Organism: Homo sapiens
Category: Metabolic

## Summary
Cardiolipin (CL) is an important component of the inner mitochondrial membrane where it constitutes about 20% of the total lipid composition. It is essential for the optimal function of numerous enzymes that are involved in mitochondrial energy metabolism (Wikipedia). Cardiolipin biosynthesis occurs mainly in the mitochondria, but there also exists an alternative synthesis route for CDP-diacylglycerol that takes place in the endoplasmic reticulum. This second route may supplement this pathway. All membrane-localized enzymes are coloured dark green in the image. First, dihydroxyacetone phosphate (or glycerone phosphate) from glycolysis is used by the cytosolic enzyme glycerol-3-phosphate dehydrogenase [NAD(+)] to synthesize sn-glycerol 3-phosphate. Second, the mitochondrial outer membrane enzyme glycerol-3-phosphate acyltransferase esterifies an acyl-group to the sn-1 position of sn-glycerol 3-phosphate to form 1-acyl-sn-glycerol 3-phosphate (lysophosphatidic acid or LPA). Third, the enzyme 1-acyl-sn-glycerol-3-phosphate acyltransferase converts LPA into phosphatidic acid (PA or 1,2-diacyl-sn-glycerol 3-phosphate) by esterifying an acyl-group to the sn-2 position of the glycerol backbone. PA is then transferred to the inner mitochondrial membrane to continue cardiolipin synthesis. Fourth, magnesium-dependent phosphatidate cytidylyltransferase catalyzes the conversion of PA into CDP-diacylglycerol. Fifth, CDP-diacylglycerol--glycerol-3-phosphate 3-phosphatidyltransferase synthesizes phosphatidylglycerophosphate (PGP). Sixth, phosphatidylglycerophosphatase and protein-tyrosine phosphatase dephosphorylates PGP to form phosphatidylglycerol (PG). Last, cardiolipin synthase catalyzes the synthesis of cardiolipin by transferring a phosphatidyl group from a second CDP-diacylglycerol to PG. It requires a divalent metal cation cofactor.

## Proteins
Glycerol-3-phosphate dehydrogenase [NAD(+)], cytoplasmic (GPD1, P21695); 1-Acyl-sn-glycerol-3-phosphate acyltransferase epsilon (AGPAT5, Q9NUQ2); Phosphatidate cytidylyltransferase 2 (CDS2, O95674); CDP-diacylglycerol--glycerol-3-phosphate 3-phosphatidyltransferase, mitochondrial (PGS1, Q32NB8); Phosphatidylglycerophosphatase and protein-tyrosine phosphatase 1 (PTPMT1, Q8WUK0); Cardiolipin synthase (CRLS1, Q9UJA2); Glycerol-3-phosphate acyltransferase

## Genes in the diagram
GPAM

## Metabolites
Coenzyme A; Cytidine monophosphate; Cytidine triphosphate; Dihydroxyacetone phosphate; Eicosadienoyl-CoA; Glycerol 3-phosphate; Hydrogen Ion; LysoPA(16:0/0:0); NAD; NADH; PA(16:0/20:2(11Z,14Z)); PG(16:0/16:0); Phosphate; Pyrophosphate; Water

## Reactions among these elements
1. Dihydroxyacetone phosphate + NADH => Glycerol 3-phosphate + NAD; enzyme: Glycerol-3-phosphate dehydrogenase [NAD(+)], cytoplasmic (GPD1)
2. LysoPA(16:0/0:0) + Eicosadienoyl-CoA => Coenzyme A + PA(16:0/20:2(11Z,14Z)); enzyme: 1-Acyl-sn-glycerol-3-phosphate acyltransferase epsilon

## References
PMID 16678169, PMID 21173190, PMID 22409430, PMID 16460752, PMID 24549054, PMID 7772607, PMID 14702039, PMID 17974005